AGORA2 Enterococcus faecium E1162: Nucleotide interconversion
Organism: Enterococcus faecium E1162
65 reactions and 52 genes.

1. Adenylate Kinase (ADK1), EC 2.7.4.3
   AMP + ATP <=> 2 ADP  (cytosol)
   Genes: 535206.4.1524_17.peg

2. Adentylate Kinase (GTP) (ADK3), EC 2.7.4.10, 2.7.4.4
   AMP + GTP <=> ADP + GDP  (cytosol)
   Genes: 535206.4.1524_17.peg

3. Adenylate Cyclase (ADNCYC), EC 4.6.1.1
   ATP => 3,5-cyclic AMP(1-) + Diphosphate  (cytosol)
   Genes: (WP_002296165.1 or EFME1162_RS10290) or (EFME1162_RS10290 or WP_002296165.1)

4. Adenosine Kinase (ADNK1), EC 2.7.1.20, 2.7.1.74
   Adenosine + ATP => ADP + AMP + H+  (cytosol)
   Genes: EFME1162_RS12660 or coaE

5. ADPribose Diphosphatase (ADPRDP), EC 3.6.1.13
   ADPribose + H2O => AMP + 2 H+ + alpha-D-Ribose 5-phosphate  (cytosol)
   Genes: E6A31_RS02315 or EFME1162_RS19810

6. 3, 5-Bisphosphate Nucleotidase (BPNT), EC 3.1.3.7, 3.1.3.97
   H2O + adenosine 3,5-bismonophosphate(4-) => AMP + phosphate  (cytosol)

7. ATPcytidine 5-Phosphotransferase (CYTDK1), EC 2.7.1.213, 2.7.1.48
   ATP + Cytidine => ADP + CMP + H+  (cytosol)
   Genes: EFME1162_RS20360 or udk

8. cytidine kinase (GTP) (CYTDK2), EC 2.7.1.213, 2.7.1.48
   Cytidine + GTP => CMP + GDP + H+  (cytosol)
   Genes: EFME1162_RS20360 or udk

9. Cytidylate Kinase (CMP) (CYTK1), EC 2.7.4.14, 2.7.4.25
   ATP + CMP <=> ADP + CDP  (cytosol)
   Genes: EFME1162_RS19260 or WP_002296981.1

10. adenylate kinase (CTP) (ADK5)
   AMP + CTP <=> ADP + CDP  (cytosol)
   Genes: 535206.4.1524_17.peg

11. Nucleoside-Diphosphate Kinase (ATP:CDP) (NDPK3), EC 2.7.4.6
   ATP + CDP <=> ADP + CTP  (cytosol)
   Genes: EFME1162_RS10570 or WP_002293327.1

12. ribonucleoside-triphosphate reductase (CTP) (RNTR3), EC 1.17.4.2
   CTP + Reduced thioredoxin => dCTP + H2O + Oxidized thioredoxin  (cytosol)
   Genes: EFME1162_RS10955

13. adenylate kinase (dCTP) (ADK8)
   AMP + dCTP <=> ADP + dCDP  (cytosol)
   Genes: 535206.4.1524_17.peg

14. Cytidylate Kinase (dCMP) (CYTK2), EC 2.7.4.13, 2.7.4.14, 2.7.4.25
   ATP + dCMP <=> ADP + dCDP  (cytosol)
   Genes: EFME1162_RS19260 or WP_002296981.1

15. Nucleoside-Diphosphate Kinase (ATP:dCDP) (NDPK7), EC 2.7.4.6
   ATP + dCDP <=> ADP + dCTP  (cytosol)
   Genes: EFME1162_RS10570 or WP_002293327.1

16. Ribonucleoside-Diphosphate Reductase (CDP) (RNDR3), EC 1.17.4.1
   CDP + Reduced thioredoxin => dCDP + H2O + Oxidized thioredoxin  (cytosol)
   Genes: EFME1162_RS18235 and EFME1162_RS10480 and EFME1162_RS18230

17. Deoxyadenosine Deaminase (DADA), EC 3.5.4.4
   2-deoxyadenosine + H2O + H+ => Deoxyinosine + Ammonium  (cytosol)
   Genes: E6A31_RS07725

18. Deoxyadenosine Kinase (DADNK), EC 2.7.1.145, 2.7.1.74, 2.7.1.76
   ATP + 2-deoxyadenosine => ADP + dAMP(2-) + H+  (cytosol)
   Genes: (EFME1162_RS14280 or EFME1162_RS10610 or E6A31_RS02690 or EFME1162_RS10775) and (E6A31_RS01965 or EFME1162_RS10610 or EFME1162_RS14280 or WP_002322895.1 or EFME1162_RS10775)

19. ATP:AMP Phosphotransferase Ec:2.7.4.11 (r0345)
   ATP + dAMP(2-) <=> ADP + dADP  (cytosol)
   Genes: EFME1162_RS17215 or E6A31_RS00440

20. adenylate kinase (dATP) (ADK7)
   AMP + dATP <=> ADP + dADP  (cytosol)
   Genes: 535206.4.1524_17.peg

21. guanylate kinase (GMPdATP) (GK2), EC 2.7.4.8
   dATP + GMP <=> dADP + GDP  (cytosol)
   Genes: EFME1162_RS20590 or EFME1162_RS11380 or WP_002287358.1 or E6A31_RS06675

22. Nucleoside-Diphosphate Kinase (ATP:dADP) (NDPK8), EC 2.7.4.6
   ATP + dADP <=> ADP + dATP  (cytosol)
   Genes: EFME1162_RS10570 or WP_002293327.1

23. Deoxyuridine Kinase (ATP:Deoxyuridine) (DURIK1), EC 2.7.1.145, 2.7.1.21
   ATP + Deoxyuridine => ADP + dUMP + H+  (cytosol)
   Genes: EFME1162_RS17635 or E6A31_RS10500

24. Thymidylate Synthase (TMDS), EC 2.1.1.45
   dUMP + 5,10-Methylenetetrahydrofolate => 7,8-Dihydrofolate + dTMP  (cytosol)
   Genes: 535206.4.1925_20.peg

25. DTMP Kinase (DTMPK), EC 2.7.4.12, 2.7.4.13, 2.7.4.9
   ATP + dTMP => ADP + dTDP  (cytosol)
   Genes: EFME1162_RS10995 or tmk

26. adenylate kinase (dTTP) (ADK10)
   AMP + dTTP <=> ADP + dTDP  (cytosol)
   Genes: 535206.4.1524_17.peg

27. Nucleoside-Diphosphate Kinase (ATP:dTDP) (NDPK4), EC 2.7.4.6
   ATP + dTDP <=> ADP + dTTP  (cytosol)
   Genes: EFME1162_RS10570 or WP_002293327.1

28. ATP:dUMP Phosphotransferase (URIDK3), EC 3.2.1.18
   ATP + dUMP <=> ADP + dUDP  (cytosol)
   Genes: (E6A31_RS06675 or EFME1162_RS20590 or EFME1162_RS11380 or WP_002287358.1) or tmk

29. adenylate kinase (dUTP) (ADK11)
   AMP + dUTP <=> ADP + dUDP  (cytosol)
   Genes: 535206.4.1524_17.peg

30. Nucleoside-Diphosphate Kinase (ATP:dUDP) (NDPK6), EC 2.7.4.6
   ATP + dUDP <=> ADP + dUTP  (cytosol)
   Genes: EFME1162_RS10570 or WP_002293327.1

31. Deoxyuridine Phosphorylase (DURIPP), EC 2.4.2.1, 2.4.2.2, 2.4.2.3, 2.4.2.4
   Deoxyuridine + phosphate <=> 2-Deoxy-D-ribose 1-phosphate + uracil  (cytosol)
   Genes: (EFME1162_RS17065 or EFME1162_RS17060) or (E6A31_RS00245 or EFME1162_RS17020) or (deoD or E6A31_RS00285)

32. Guanosine ribohydrolase (GNNUC), EC 3.2.2.1
   Guanosine + H2O => Guanine + D-ribose  (cytosol)
   Genes: WP_002296444.1

33. Inosine hydrolase (INSH), EC 3.2.2.8
   H2O + Inosine => Hypoxanthine + D-ribose  (cytosol)
   Genes: WP_002296444.1 or mutM

34. Nucleoside-Diphosphate Kinase (ATP:GDP) (NDPK1), EC 2.7.4.6
   ATP + GDP <=> ADP + GTP  (cytosol)
   Genes: EFME1162_RS10570 or WP_002293327.1

35. Nucleoside-Diphosphate Kinase (ATP:DIDP) (NDPK10), EC 2.7.4.6
   ATP + dIDP <=> ADP + dITP(4-)  (cytosol)
   Genes: WP_002293327.1

36. Nucleoside-Diphosphate Kinase (ATP:UDP) (NDPK2), EC 2.7.4.6
   ATP + UDP <=> ADP + UTP  (cytosol)
   Genes: 535206.4.181_16.peg

37. CTP Synthase (NH3) (CTPS1), EC 6.3.4.2
   ATP + Ammonium + UTP => ADP + CTP + 2 H+ + phosphate  (cytosol)
   Genes: EFME1162_RS11090

38. UTPcytidine 5-phosphotransferase (CYTDK4), EC 2.7.1.48
   Cytidine + UTP => CMP + H+ + UDP  (cytosol)
   Genes: EFME1162_RS20360 or udk

39. ribonucleoside-triphosphate reductase (UTP) (RNTR4), EC 1.17.4.2
   Reduced thioredoxin + UTP => dUTP + H2O + Oxidized thioredoxin  (cytosol)
   Genes: EFME1162_RS10955

40. Uridine triphosphate:AMP phosphotransferase (UTPATPT), EC 2.7.4.10
   AMP + UTP <=> ADP + UDP  (cytosol)
   Genes: 535206.4.1524_17.peg

41. ATP:nucleoside-phosphate phosphotransferase (NPPH)
   ATP + Nucleoside phosphate <=> ADP + Nucleoside diphosphate  (cytosol)
   Genes: E6A31_RS06675 or EFME1162_RS20590 or EFME1162_RS11380 or WP_002287358.1

42. Purine-Nucleoside Phosphorylase (Adenosine) (PUNP1), EC 2.4.2.1
   Adenosine + phosphate <=> Adenine + alpha-D-Ribose 1-phosphate  (cytosol)
   Genes: (EFME1162_RS17065 or EFME1162_RS17060) or (E6A31_RS00285 or deoD)

43. adenine deaminase (ADD), EC 3.5.4.2
   Adenine + H2O + H+ => Hypoxanthine + Ammonium  (cytosol)
   Genes: EFME1162_RS16165 or ade

44. Purine-Nucleoside Phosphorylase (Xanthosine) (PUNP7), EC 2.4.2.-, 2.4.2.1
   phosphate + xanthosine <=> alpha-D-Ribose 1-phosphate + Xanthine  (cytosol)
   Genes: (EFME1162_RS17065 or EFME1162_RS17060) or (deoD or E6A31_RS00285)

45. Ribonucleoside-Diphosphate Reductase (ADP) (RNDR1), EC 1.17.4.1
   ADP + Reduced thioredoxin => dADP + H2O + Oxidized thioredoxin  (cytosol)
   Genes: EFME1162_RS18230 and EFME1162_RS10480 and EFME1162_RS18235

46. Ribonucleoside-Diphosphate Reductase (GDP) (RNDR2), EC 1.17.4.1
   GDP + Reduced thioredoxin => dGDP + H2O + Oxidized thioredoxin  (cytosol)
   Genes: EFME1162_RS18230 and EFME1162_RS10480 and EFME1162_RS18235

47. adenylate kinase (dGTP) (ADK9)
   AMP + dGTP <=> ADP + dGDP  (cytosol)
   Genes: 535206.4.1524_17.peg

48. Deoxyguanylate Kinase (dGMP:ATP) (DGK1), EC 2.7.4.12, 2.7.4.13, 2.7.4.8
   ATP + dGMP <=> ADP + dGDP  (cytosol)
   Genes: (EFME1162_RS20590 or WP_002287358.1 or EFME1162_RS11380 or E6A31_RS06675) or (EFME1162_RS20590 or WP_002287358.1 or EFME1162_RS11380 or E6A31_RS06675)

49. Nucleoside-Diphosphate Kinase (ATP:dGDP) (NDPK5), EC 2.7.4.6
   ATP + dGDP <=> ADP + dGTP  (cytosol)
   Genes: EFME1162_RS10570 or WP_002293327.1

50. Nucleoside triphosphate tripolyhydrolase (NTPTP1), EC 3.1.5.1
   dGTP + H2O => Deoxyguanosine + triphosphate(5-)  (cytosol)
   Genes: EFME1162_RS13155

51. ATP:Deoxyguanosine 5-Phosphotransferase (r0456), EC 2.7.1.113
   ATP + Deoxyguanosine => ADP + dGMP + H+  (cytosol)
   Genes: ((EFME1162_RS10775 or EFME1162_RS14280 or EFME1162_RS10610 or E6A31_RS02690) and (EFME1162_RS14280 or E6A31_RS01965 or EFME1162_RS10610 or WP_002322895.1 or EFME1162_RS10775)) or (EFME1162_RS10775 or EFME1162_RS10610 or EFME1162_RS14280 or E6A31_RS02690)

52. adenylate kinase (Inorganic triphosphate) (ADK2), EC 2.7.4.3
   AMP + triphosphate(5-) <=> ADP + Diphosphate  (cytosol)
   Genes: EFME1162_RS17215 or E6A31_RS00440

53. Ribonucleoside-Diphosphate Reductase (UDP) (RNDR4), EC 1.17.4.1
   Reduced thioredoxin + UDP => dUDP + H2O + Oxidized thioredoxin  (cytosol)
   Genes: EFME1162_RS18230 and EFME1162_RS10480 and EFME1162_RS18235

54. ribonucleoside-triphosphate reductase (ATP) (RNTR1), EC 1.17.4.2
   ATP + Reduced thioredoxin => dATP + H2O + Oxidized thioredoxin  (cytosol)
   Genes: EFME1162_RS10955

55. ribonucleoside-triphosphate reductase (GTP) (RNTR2), EC 1.17.4.2
   GTP + Reduced thioredoxin => dGTP + H2O + Oxidized thioredoxin  (cytosol)
   Genes: EFME1162_RS10955

56. Thymidine Kinase (ATP:Thymidine) (TMDK1), EC 2.7.1.145, 2.7.1.21
   ATP + Thymidine => ADP + dTMP + H+  (cytosol)
   Genes: E6A31_RS10500 or EFME1162_RS17635

57. UMP Kinase (UMPK), EC 2.7.4.14, 2.7.4.22, 2.7.4.4
   ATP + UMP <=> ADP + UDP  (cytosol)
   Genes: (EFME1162_RS17215 or E6A31_RS00440) or (E6A31_RS06675 or WP_002287358.1 or EFME1162_RS11380 or EFME1162_RS20590)

58. Xanthosine hydrolase (XTSNH), EC 3.2.2.8
   H2O + xanthosine => D-ribose + Xanthine  (cytosol)
   Genes: WP_002296444.1

59. Adenylosuccinate Synthase (ADSS), EC 6.3.4.4
   L-aspartate + GTP + IMP => N6-(1,2-Dicarboxyethyl)-AMP + GDP + 2 H+ + phosphate  (cytosol)
   Genes: 535206.4.1787.peg

60. ITPcytidine 5-phosphotransferase (CYTDK3), EC 2.7.4.14
   Cytidine + ITP(3-) => CMP + H+ + IDP(3-)  (cytosol)
   Genes: EFME1162_RS19260 or WP_002296981.1

61. Nucleoside-Diphosphate Kinase (ATP:IDP) (NDPK9), EC 2.7.4.6
   ATP + IDP(3-) <=> ADP + ITP(3-)  (cytosol)
   Genes: EFME1162_RS10570 or WP_002293327.1

62. Guanylate Kinase (GMP:ATP) (GK1), EC 2.7.4.8
   ATP + GMP <=> ADP + GDP  (cytosol)
   Genes: (E6A31_RS06675 or EFME1162_RS11380 or WP_002287358.1 or EFME1162_RS20590) or (E6A31_RS06675 or EFME1162_RS20590 or EFME1162_RS11380 or WP_002287358.1)

63. GMP Reductase (GMPR), EC 1.7.1.7
   GMP + 2 H+ + NADPH => IMP + NADP+ + Ammonium  (cytosol)
   Genes: 535206.4.2213.peg

64. IMP Dehydrogenase (IMPD), EC 1.1.1.205
   H2O + IMP + NAD+ => H+ + NADH + Xanthosine 5-phosphate  (cytosol)
   Genes: 535206.4.1481_19.peg

65. GMP Synthase (GMPS2), EC 6.3.5.2
   ATP + L-glutamine + H2O + Xanthosine 5-phosphate => AMP + L-glutamate + GMP + 2 H+ + Diphosphate  (cytosol)
   Genes: 535206.4.1761_17.peg